One subsystem of Path2Models BMID000000141547, a genome-scale metabolic model of Bacillus subtilis subsp. subtilis str. RO-NN-1: 1 reaction and 1 gene.
The model assigns no subsystems; reactions are grouped by the KEGG pathway of their KEGG reaction, so a group may be only a fragment of its pathway. Arrows are two-way because the pipeline did not curate directions.

reaction | equation | compartment | EC | gene rule | PMID
GDPmannose:dolichyl-phosphate O-beta-D-mannosyltransferase | H(+) + GDP-alpha-D-mannose + Dolichyl phosphate ⇌ Dolichyl phosphate D-mannose + GDP(2-) | intracellular | 2.4.1.83 | I33_1451 | -

Subsystem: N-Glycan biosynthesis